Pathway: Ribosome - Shewanella sp. Arc9-LZ
KEGG pathway shea03010
Organism: Shewanella sp. Arc9-LZ (Prokaryotes > Bacteria > other Gammaproteobacteria > Shewanella)
Derived from the reference map by orthology, which does not show that the pathway is active here.
Class: Genetic Information Processing > Translation

Genes
* GUY17_00190: 16S ribosomal RNA [K01977]
* GUY17_00665: 16S ribosomal RNA [K01977]
* GUY17_00985: 16S ribosomal RNA [K01977]
* GUY17_08155: 16S ribosomal RNA [K01977]
* GUY17_16840: 16S ribosomal RNA [K01977]
* GUY17_16855: 16S ribosomal RNA [K01977]
* GUY17_19650: 16S ribosomal RNA [K01977]
* GUY17_19695: 16S ribosomal RNA [K01977]
* GUY17_20785: 16S ribosomal RNA [K01977]
* GUY17_20830: 16S ribosomal RNA [K01977]
* GUY17_20840: 16S ribosomal RNA [K01977]
* GUY17_00195: 23S ribosomal RNA [K01980]
* GUY17_00680: 23S ribosomal RNA [K01980]
* GUY17_00990: 23S ribosomal RNA [K01980]
* GUY17_08170: 23S ribosomal RNA [K01980]
* GUY17_16835: 23S ribosomal RNA [K01980]
* GUY17_16850: 23S ribosomal RNA [K01980]
* GUY17_19645: 23S ribosomal RNA [K01980]
* GUY17_19680: 23S ribosomal RNA [K01980]
* GUY17_20780: 23S ribosomal RNA [K01980]
* GUY17_20815: 23S ribosomal RNA [K01980]
* rrf (GUY17_00200): (GenBank) 5S ribosomal RNA [K01985]
* rrf (GUY17_00685): (GenBank) 5S ribosomal RNA [K01985]
* rrf (GUY17_00995): (GenBank) 5S ribosomal RNA [K01985]
* rrf (GUY17_08175): (GenBank) 5S ribosomal RNA [K01985]
* rrf (GUY17_16830): (GenBank) 5S ribosomal RNA [K01985]
* rrf (GUY17_16845): (GenBank) 5S ribosomal RNA [K01985]
* rrf (GUY17_19640): (GenBank) 5S ribosomal RNA [K01985]
* rrf (GUY17_19655): (GenBank) 5S ribosomal RNA [K01985]
* rrf (GUY17_19665): (GenBank) 5S ribosomal RNA [K01985]
* rrf (GUY17_19675): (GenBank) 5S ribosomal RNA [K01985]
* rrf (GUY17_20775): (GenBank) 5S ribosomal RNA [K01985]
* rrf (GUY17_20790): (GenBank) 5S ribosomal RNA [K01985]
* rrf (GUY17_20800): (GenBank) 5S ribosomal RNA [K01985]
* rrf (GUY17_20810): (GenBank) 5S ribosomal RNA [K01985]
* rpsA (GUY17_11310): (GenBank) 30S ribosomal protein S1 [K02945]
* rpsB (GUY17_14035): (GenBank) 30S ribosomal protein S2 [K02967]
* rpsC (GUY17_00825): (GenBank) 30S ribosomal protein S3 [K02982]
* rpsD (GUY17_00915): (GenBank) 30S ribosomal protein S4 [K02986]
* rpsE (GUY17_00880): (GenBank) 30S ribosomal protein S5 [K02988]
* rpsF (GUY17_17840): (GenBank) 30S ribosomal protein S6 [K02990]
* rpsG (GUY17_00775): (GenBank) 30S ribosomal protein S7 [K02992]
* rpsH (GUY17_00865): (GenBank) 30S ribosomal protein S8 [K02994]
* rpsI (GUY17_17880): (GenBank) 30S ribosomal protein S9 [K02996]
* rpsJ (GUY17_00790): (GenBank) 30S ribosomal protein S10 [K02946]
* rpsK (GUY17_00910): (GenBank) 30S ribosomal protein S11 [K02948]
* rpsL (GUY17_00770): (GenBank) 30S ribosomal protein S12 [K02950]
* rpsM (GUY17_00905): (GenBank) 30S ribosomal protein S13 [K02952]
* rpsN (GUY17_00860): (GenBank) 30S ribosomal protein S14 [K02954]
* rpsO (GUY17_05360): (GenBank) 30S ribosomal protein S15 [K02956]
* rpsP (GUY17_15650): (GenBank) 30S ribosomal protein S16 [K02959]
* rpsQ (GUY17_00840): (GenBank) 30S ribosomal protein S17 [K02961]
* rpsR (GUY17_17830): (GenBank) 30S ribosomal protein S18 [K02963]
* rpsS (GUY17_00815): (GenBank) 30S ribosomal protein S19 [K02965]
* rpsT (GUY17_15515): (GenBank) 30S ribosomal protein S20 [K02968]
* rpsU (GUY17_16005): (GenBank) 30S ribosomal protein S21 [K02970]
* rplA (GUY17_00745): (GenBank) 50S ribosomal protein L1 [K02863]
* rplB (GUY17_00810): (GenBank) 50S ribosomal protein L2 [K02886]
* rplC (GUY17_00795): (GenBank) 50S ribosomal protein L3 [K02906]
* rplD (GUY17_00800): (GenBank) 50S ribosomal protein L4 [K02926]
* rplE (GUY17_00855): (GenBank) 50S ribosomal protein L5 [K02931]
* rplF (GUY17_00870): (GenBank) 50S ribosomal protein L6 [K02933]
* rplI (GUY17_17825): (GenBank) 50S ribosomal protein L9 [K02939]
* rplJ (GUY17_00750): (GenBank) 50S ribosomal protein L10 [K02864]
* rplK (GUY17_00740): (GenBank) 50S ribosomal protein L11 [K02867]
* rplL (GUY17_00755): (GenBank) 50S ribosomal protein L7/L12 [K02935]
* rplM (GUY17_17885): (GenBank) 50S ribosomal protein L13 [K02871]
* rplN (GUY17_00845): (GenBank) 50S ribosomal protein L14 [K02874]
* rplO (GUY17_00890): (GenBank) 50S ribosomal protein L15 [K02876]
* rplP (GUY17_00830): (GenBank) 50S ribosomal protein L16 [K02878]
* rplQ (GUY17_00925): (GenBank) 50S ribosomal protein L17 [K02879]
* rplR (GUY17_00875): (GenBank) 50S ribosomal protein L18 [K02881]
* rplS (GUY17_15635): (GenBank) 50S ribosomal protein L19 [K02884]
* rplT (GUY17_10645): (GenBank) 50S ribosomal protein L20 [K02887]
* rplU (GUY17_16380): (GenBank) 50S ribosomal protein L21 [K02888]
* rplV (GUY17_00820): (GenBank) 50S ribosomal protein L22 [K02890]
* rplW (GUY17_00805): (GenBank) 50S ribosomal protein L23 [K02892]
* rplX (GUY17_00850): (GenBank) 50S ribosomal protein L24 [K02895]
* rplY (GUY17_13215): (GenBank) 50S ribosomal protein L25 [K02897]
* rpmA (GUY17_16375): (GenBank) 50S ribosomal protein L27 [K02899]
* rpmB (GUY17_19855): (GenBank) 50S ribosomal protein L28 [K02902]
* rpmC (GUY17_00835): (GenBank) 50S ribosomal protein L29 [K02904]
* rpmD (GUY17_00885): (GenBank) 50S ribosomal protein L30 [K02907]
* rpmE (GUY17_19480): (GenBank) 50S ribosomal protein L31 [K02909]
* rpmF (GUY17_12920): (GenBank) 50S ribosomal protein L32 [K02911]
* rpmG (GUY17_19850): (GenBank) 50S ribosomal protein L33 [K02913]
* rpmH (GUY17_21105): (GenBank) 50S ribosomal protein L34 [K02914]
* rpmI (GUY17_10650): (GenBank) 50S ribosomal protein L35 [K02916]
* rpmJ (GUY17_00900): (GenBank) 50S ribosomal protein L36 [K02919]
